One subsystem of Gut microbiome atlas model msp_0043, a genome-scale metabolic model of Bacteroides coprocola (metagenomic species pangenome msp_0043): 18 reactions.
The model file names no subsystems; reactions are grouped by the subsystem or pathway that their identifiers have in BiGG, VMH, KEGG or MetaCyc, so a group may be only a fragment of its pathway.

1. beta-D-Glucoside glucohydrolase, EC 3.2.1.21
   H2O + CELB → 2 beta-D-Glucose  (cytosol)

2. 1,4-beta-D-Glucan glucohydrolase, EC 3.2.1.74, 3.2.1.21
   H2O + CELB → 2 D-Glucose  (cytosol)

3. Amylomaltase (maltotriose), EC 2.4.1.25
   Maltose + Amylotriose ⇌ D-Glucose + Maltotetraose  (cytosol)

4. Amylomaltase (maltotetraose), EC 2.4.1.25
   Maltose + Maltotetraose ⇌ D-Glucose + Maltopentaose  (cytosol)

5. Amylomaltase (maltopentaose), EC 2.4.1.25
   Maltose + Maltopentaose ⇌ D-Glucose + Maltohexaose  (cytosol)

6. UDP-D-glucuronate carboxy-lyase, EC 4.1.1.35
   H+ + UDPglucuronate ⇌ CO2 + UDP-xylose  (cytosol)

7. UDPglucuronate 4-epimerase, EC 5.1.3.6
   UDPglucuronate ⇌ UDPgalacturonate  (cytosol)

8. beta-D-Glucose 1-phosphate 1,6-phosphomutase, EC 5.4.2.6
   beta-D-Glucose 1-phosphate ⇌ beta-D-Glucose 6-phosphate  (cytosol)

9. Sucrose 6-phosphate fructohydrolase, EC 3.2.1.26
   H2O + 6-Phosphosucrose → D-glucose-6-phosphate + D-Fructose  (cytosol)

10. Dextrin 6-alpha-D-glucanohydrolase, EC 3.2.1.33
   H2O + Starch → D-Glucose + Amylose  (cytosol)

11. 1,4-alpha-D-Glucan:orthophosphate alpha-D-glucosyltransferase, EC 2.4.1.1
   Phosphate + H+ + Starch ⇌ Glucose-1-phosphate + Amylose  (cytosol)

12. ATP:alpha-D-glucose-1-phosphate adenyltransferase, EC 2.7.7.27
   ATP + Glucose-1-phosphate ⇌ PPi + ADPglucose  (cytosol)

13. D-Glucoside glucohydrolase, EC 3.2.1.21
   H2O + D-Glucoside → D-Glucose + ROH  (cytosol)

14. 1,4-alpha-D-Glucan maltohydrolase, EC 3.2.1.2
   Starch → 4 D-Glucose + Maltose  (cytosol)

15. alpha-D-Glucoside glucohydrolase, EC 3.2.1.20
   H2O + Maltose → 2 D-Glucose  (cytosol)

16. alpha,alpha-Trehalose glucohydrolase, EC 3.2.1.28
   H2O + TRHL → 2 D-Glucose  (cytosol)

17. Trehalose-6-phosphate phosphohydrolase, EC 3.1.3.12
   H2O + Trehalose 6-phosphate → Phosphate + H+ + TRHL  (cytosol)

18. rxn11965, EC 2.7.1.69
   H+ + TRHL + Protein N-pros-phosphohistidine → Trehalose 6-phosphate + Protein histidine  (cytosol)

Subsystem: Starch and sucrose metabolism